Lysine degradation - Streptococcus mutans GS-5 (serotype c)
KEGG pathway smut00310
Organism: Streptococcus mutans GS-5 (serotype c) (Prokaryotes > Bacteria > Bacilli > Streptococcus)
The steps and any description are KEGG's general ones. This genome's genes are matched to them by orthology.
Class: Metabolism > Amino acid metabolism

Reactions
- 5-Oxopentanoate <=> Glutarate. 5-Oxopentanoate + NAD+ + H2O <=> Glutarate + NADH + H+ (R02401, EC 1.2.1.20). Catalysed by succinate-semialdehyde dehydrogenase / glutarate-semialdehyde dehydrogenase: SMUGS5_09575.
- L-Lysine <=> D-Lysine (R00460, EC 5.1.1.10). Catalysed by amino-acid racemase: SMUGS5_00230.
- Enzyme N6-(dihydrolipoyl)lysine => Enzyme N6-(lipoyl)lysine. Enzyme N6-(dihydrolipoyl)lysine + NAD+ <=> Enzyme N6-(lipoyl)lysine + NADH + H+ (R07618, EC 1.8.1.4). Catalysed by dihydrolipoyl dehydrogenase: SMUGS5_00555, SMUGS5_06355.
